MUC-GLYCAN DEG in an organism or community that the file does not name
Subsystem of B22L (wtscott31/megasphaera-mjr8396c-gem), a genome-scale metabolic model of an organism or community that the file does not name. It holds 45 reactions and 7 genes.

1. Galactosylglycerol galactohydrolase (rxn00819_c0), EC 3.2.1.22
   H2O + Galactosylglycerol -> Glycerol + Galactose  (cytosol)
   Genes: NZ_CP007443_1_1696

2. 3-O-alpha-D-Galactosyl-1D-myo-inositol galactohydrolase (rxn00890_c0), EC 3.2.1.22
   H2O + Galactinol -> Galactose + L-Inositol  (cytosol)
   Genes: NZ_CP007443_1_1696

3. Epimelibiose galactohydrolase (rxn00977_c0), EC 3.2.1.22
   H2O + Epimelibiose -> Galactose + D-Mannose  (cytosol)
   Genes: NZ_CP007443_1_1696

4. glycosyl hydrolase family 35 protein (rxn01228_c0), EC 3.2.1.23
   H2O + Lactose-6-phosphate -> Phosphate + LACT  (cytosol)
   Genes: NZ_CP007443_1_1642 or NZ_CP007443_1_1663 or NZ_CP007443_1_1702 or NZ_CP007443_1_1724 or NZ_CP007443_1_1728 or NZ_CP007443_1_74

5. Lactose galactohydrolase (rxn00816_c0), EC 3.2.1.108
   H2O + LACT -> D-Glucose + Galactose  (cytosol)
   Genes: NZ_CP007443_1_1642 or NZ_CP007443_1_1663 or NZ_CP007443_1_1702 or NZ_CP007443_1_1724 or NZ_CP007443_1_1728 or NZ_CP007443_1_74

6. Lactose galactohydrolase (rxn15230_c0), EC 3.2.1.108
   H2O + LACT -> Galactose + ALPHA-D-GLUCOSE  (cytosol)
   Genes: NZ_CP007443_1_1642 or NZ_CP007443_1_1663 or NZ_CP007443_1_1702 or NZ_CP007443_1_1724 or NZ_CP007443_1_1728 or NZ_CP007443_1_74

7. Melibiitol galactohydrolase (rxn02093_c0), EC 3.2.1.22
   H2O + Melibiitol -> Sorbitol + Galactose  (cytosol)
   Genes: NZ_CP007443_1_1696

8. D-Galactosyl-D-galactosyl-D-glucosyl-N-acylsphingosine (rxn02492_c0), EC 3.2.1.22
   H2O + D-Galactosyl-D-galactosyl-D-glucosyl-N-acylsphingosine -> Galactose + LacCer  (cytosol)
   Genes: NZ_CP007443_1_1696

9. beta-D-Galactosyl-1,4-beta-D-glucosylceramide galactohydrolase (rxn02409_c0), EC 3.2.1.23
   H2O + LacCer -> beta D-Galactose + Glucocerebroside  (cytosol)
   Genes: NZ_CP007443_1_1642 or NZ_CP007443_1_1663 or NZ_CP007443_1_1702 or NZ_CP007443_1_1724 or NZ_CP007443_1_1728 or NZ_CP007443_1_74

10. beta-D-Galactosyl-1,4-beta-D-glucosylceramide galactohydrolase (rxn11567_c0), EC 3.2.1.23
   H2O + LacCer -> Galactose + Glucocerebroside  (cytosol)
   Genes: NZ_CP007443_1_1642 or NZ_CP007443_1_1663 or NZ_CP007443_1_1702 or NZ_CP007443_1_1724 or NZ_CP007443_1_1728 or NZ_CP007443_1_74

11. R06099 (rxn15402_c0), EC 3.2.1.23
   H2O + LacCer -> Glucocerebroside + alpha-D-Galactose  (cytosol)
   Genes: NZ_CP007443_1_1642 or NZ_CP007443_1_1663 or NZ_CP007443_1_1702 or NZ_CP007443_1_1724 or NZ_CP007443_1_1728 or NZ_CP007443_1_74

12. a-galactosidase (stachyose) (rxn02596_c0), EC 3.2.1.22
   H2O + Stachyose -> Galactose + Melitose  (cytosol)
   Genes: NZ_CP007443_1_1696

13. Raffinose galactohydrolase (rxn00818_c0), EC 3.2.1.22
   H2O + Melitose -> Sucrose + Galactose  (cytosol)
   Genes: NZ_CP007443_1_1696

14. Raffinose galactohydrolase (rxn15140_c0), EC 3.2.1.22
   H2O + Melitose -> Sucrose + beta D-Galactose  (cytosol)
   Genes: NZ_CP007443_1_1696

15. Raffinose galactohydrolase (rxn15141_c0), EC 3.2.1.22
   H2O + Melitose -> Sucrose + alpha-D-Galactose  (cytosol)
   Genes: NZ_CP007443_1_1696

16. alpha-galactosidase, putative / melibiase, putative / alpha-D-galactoside galactohydrolase, putative (rxn02822_c0), EC 3.2.1.22
   H2O + Digalactosylceramide <-> Galactose + Cerebroside  (cytosol)
   Genes: NZ_CP007443_1_1696

17. alpha-galactosidase, putative / melibiase, putative / alpha-D-galactoside galactohydrolase, putative (rxn06701_c0), EC 3.2.1.22
   H2O + DGDG <-> Galactose + MGDG  (cytosol)
   Genes: NZ_CP007443_1_1696

18. glycosyl hydrolase family 35 protein (rxn06751_c0), EC 3.2.1.23
   H2O + GM1 <-> Galactose + GM2  (cytosol)
   Genes: NZ_CP007443_1_1642 or NZ_CP007443_1_1663 or NZ_CP007443_1_1702 or NZ_CP007443_1_1724 or NZ_CP007443_1_1728 or NZ_CP007443_1_74

19. 3-Ketolactose galactohydrolase (rxn03273_c0), EC 3.2.1.23
   H2O + 3-Ketolactose -> beta-D-Glucose + 3-Keto-beta-D-galactose  (cytosol)
   Genes: NZ_CP007443_1_1642 or NZ_CP007443_1_1663 or NZ_CP007443_1_1702 or NZ_CP007443_1_1724 or NZ_CP007443_1_1728 or NZ_CP007443_1_74

20. Gal-beta1->3GalNAc-beta1->4Gal-beta1->4Glc-beta1->1'Cer galactohydrolase (rxn03462_c0), EC 3.2.1.23
   H2O + GA1 -> Galactose + GA2  (cytosol)
   Genes: NZ_CP007443_1_1642 or NZ_CP007443_1_1663 or NZ_CP007443_1_1702 or NZ_CP007443_1_1724 or NZ_CP007443_1_1728 or NZ_CP007443_1_74

21. rxn03838 (rxn03838_c0), EC 3.2.1.22
   H2O + Manninotriose -> Galactose + Melibiose  (cytosol)
   Genes: NZ_CP007443_1_1696

22. melibiose galactohydrolase (rxn00817_c0), EC 3.2.1.22
   H2O + Melibiose -> D-Glucose + Galactose  (cytosol)
   Genes: NZ_CP007443_1_1696

23. alpha-D-galactosidase (rxn15138_c0), EC 3.2.1.22
   H2O + Melibiose -> beta-D-Glucose + alpha-D-Galactose  (cytosol)
   Genes: NZ_CP007443_1_1696

24. melibiose galactohydrolase (rxn15139_c0), EC 3.2.1.22
   H2O + Melibiose -> ALPHA-D-GLUCOSE + alpha-D-Galactose  (cytosol)
   Genes: NZ_CP007443_1_1696

25. Digalactosylceramide galactohydrolase (rxn11587_c0), EC 3.2.1.22
   H2O + Digalactosylceramide -> Galactose + Cerebroside  (cytosol)
   Genes: NZ_CP007443_1_1696

26. Digalactosyl-diacylglycerol galactohydrolase (rxn11609_c0), EC 3.2.1.22
   H2O + DGDG -> Galactose + MGDG  (cytosol)
   Genes: NZ_CP007443_1_1696

27. D-Galactosyl-N-acetyl-D-galactosaminyl-(N-acetylneuraminyl)-D- galactosyl-D-glucosylceramide galactohydrolase (rxn11612_c0), EC 3.2.1.23
   H2O + GM1 -> Galactose + GM2  (cytosol)
   Genes: NZ_CP007443_1_1642 or NZ_CP007443_1_1663 or NZ_CP007443_1_1702 or NZ_CP007443_1_1724 or NZ_CP007443_1_1728 or NZ_CP007443_1_74

28. Galactosylglycerol galactohydrolase (rxn15142_c0), EC 3.2.1.22
   H2O + Galactosylglycerol -> Glycerol + beta D-Galactose  (cytosol)
   Genes: NZ_CP007443_1_1696

29. Galactosylglycerol galactohydrolase (rxn15143_c0), EC 3.2.1.22
   H2O + Galactosylglycerol -> Glycerol + alpha-D-Galactose  (cytosol)
   Genes: NZ_CP007443_1_1696

30. 1-alpha-D-Galactosyl-myo-inositol galactohydrolase (rxn15152_c0), EC 3.2.1.22
   H2O + Galactinol -> L-Inositol + beta D-Galactose  (cytosol)
   Genes: NZ_CP007443_1_1696

31. 1-alpha-D-Galactosyl-myo-inositol galactohydrolase (rxn15153_c0), EC 3.2.1.22
   H2O + Galactinol -> L-Inositol + alpha-D-Galactose  (cytosol)
   Genes: NZ_CP007443_1_1696

32. Epimelibiose galactohydrolase (rxn15179_c0), EC 3.2.1.22
   H2O + Epimelibiose -> alpha-D-Galactose + ALPHA-D-MANNOSE  (cytosol)
   Genes: NZ_CP007443_1_1696

33. Melibiitol galactohydrolase (rxn15379_c0), EC 3.2.1.22
   H2O + Melibiitol -> Sorbitol + beta D-Galactose  (cytosol)
   Genes: NZ_CP007443_1_1696

34. Melibiitol galactohydrolase (rxn15380_c0), EC 3.2.1.22
   H2O + Melibiitol -> Sorbitol + alpha-D-Galactose  (cytosol)
   Genes: NZ_CP007443_1_1696

35. R03634 (rxn15417_c0), EC 3.2.1.22
   H2O + Stachyose -> Melitose + beta D-Galactose  (cytosol)
   Genes: NZ_CP007443_1_1696

36. R03634 (rxn15418_c0), EC 3.2.1.22
   H2O + Stachyose -> Melitose + alpha-D-Galactose  (cytosol)
   Genes: NZ_CP007443_1_1696

37. Digalactosylceramide galactohydrolase (rxn15444_c0), EC 3.2.1.22
   H2O + Digalactosylceramide -> beta D-Galactose + Cerebroside  (cytosol)
   Genes: NZ_CP007443_1_1696

38. Digalactosylceramide galactohydrolase (rxn15445_c0), EC 3.2.1.22
   H2O + Digalactosylceramide -> Cerebroside + alpha-D-Galactose  (cytosol)
   Genes: NZ_CP007443_1_1696

39. Digalactosyl-diacylglycerol galactohydrolase (rxn15468_c0), EC 3.2.1.22
   H2O + 2,3-Di-O-acyl-1-O-(6-O-alpha-D-galactosyl-beta-D-galactosyl)-D- glycerol -> beta D-Galactose + MGDG  (cytosol)
   Genes: NZ_CP007443_1_1696

40. Digalactosyl-diacylglycerol galactohydrolase (rxn15469_c0), EC 3.2.1.22
   H2O + 2,3-Di-O-acyl-1-O-(6-O-alpha-D-galactosyl-beta-D-galactosyl)-D- glycerol -> MGDG + alpha-D-Galactose  (cytosol)
   Genes: NZ_CP007443_1_1696

41. D-Galactosyl-N-acetyl-D-galactosaminyl-(N-acetylneuraminyl)-D- galactosyl-D-glucosylceramide galactohydrolase (rxn15483_c0), EC 3.2.1.23
   H2O + GM1 -> beta D-Galactose + GM2  (cytosol)
   Genes: NZ_CP007443_1_1642 or NZ_CP007443_1_1663 or NZ_CP007443_1_1702 or NZ_CP007443_1_1724 or NZ_CP007443_1_1728 or NZ_CP007443_1_74

42. D-Galactosyl-N-acetyl-D-galactosaminyl-(N-acetylneuraminyl)-D- galactosyl-D-glucosylceramide galactohydrolase (rxn15484_c0), EC 3.2.1.23
   H2O + GM1 -> GM2 + alpha-D-Galactose  (cytosol)
   Genes: NZ_CP007443_1_1642 or NZ_CP007443_1_1663 or NZ_CP007443_1_1702 or NZ_CP007443_1_1724 or NZ_CP007443_1_1728 or NZ_CP007443_1_74

43. Gal-beta1->3GalNAc-beta1->4Gal-beta1->4Glc-beta1->1'Cer galactohydrolase (rxn15513_c0), EC 3.2.1.23
   H2O + GA1 -> beta D-Galactose + GA2  (cytosol)
   Genes: NZ_CP007443_1_1642 or NZ_CP007443_1_1663 or NZ_CP007443_1_1702 or NZ_CP007443_1_1724 or NZ_CP007443_1_1728 or NZ_CP007443_1_74

44. Gal-beta1->3GalNAc-beta1->4Gal-beta1->4Glc-beta1->1'Cer galactohydrolase (rxn15514_c0), EC 3.2.1.23
   H2O + GA1 -> GA2 + alpha-D-Galactose  (cytosol)
   Genes: NZ_CP007443_1_1642 or NZ_CP007443_1_1663 or NZ_CP007443_1_1702 or NZ_CP007443_1_1724 or NZ_CP007443_1_1728 or NZ_CP007443_1_74

45. R05549 (rxn15541_c0), EC 3.2.1.22
   H2O + Manninotriose -> Melibiose + alpha-D-Galactose  (cytosol)
   Genes: NZ_CP007443_1_1696